A KEGG organism pathway
Organism: Castellaniella ginsengisoli (Prokaryotes > Bacteria > Betaproteobacteria > Castellaniella) (part 1 of 2)
Projected from a reference pathway through KEGG orthologs, so not all of it need apply to this organism.

Reaction sequence 1
Step 1: Pyruvate <=> (S)-2-Acetolactate. (S)-2-Acetolactate + CO2 <=> 2 Pyruvate (R00226, EC 2.2.1.6). Catalysed by acetolactate synthase I/II/III large subunit: ilvB (ABRZ00_04985), ABRZ00_08015, ABRZ00_09260; acetolactate synthase I/III small subunit: ilvN (ABRZ00_09265).
Step 2: (S)-2-Acetolactate <=> 3-Hydroxy-3-methyl-2-oxobutanoic acid (R05071, EC 1.1.1.86). Catalysed by ketol-acid reductoisomerase: ilvC (ABRZ00_09270).
Step 3: 3-Hydroxy-3-methyl-2-oxobutanoic acid <=> (R)-2,3-Dihydroxy-3-methylbutanoate. (R)-2,3-Dihydroxy-3-methylbutanoate + NADP+ <=> 3-Hydroxy-3-methyl-2-oxobutanoic acid + NADPH + H+ (R04440, EC 1.1.1.86). Catalysed by ketol-acid reductoisomerase: ilvC.
- Alternative to steps 2-3: (S)-2-Acetolactate => (R)-2,3-Dihydroxy-3-methylbutanoate. (R)-2,3-Dihydroxy-3-methylbutanoate + NADP+ <=> (S)-2-Acetolactate + NADPH + H+ (R04439, EC 1.1.1.86). Catalysed by ketol-acid reductoisomerase: ilvC.
Step 4: (R)-2,3-Dihydroxy-3-methylbutanoate <=> 3-Methyl-2-oxobutanoic acid. (R)-2,3-Dihydroxy-3-methylbutanoate <=> 3-Methyl-2-oxobutanoic acid + H2O (R04441, EC 4.2.1.9). Catalysed by dihydroxy-acid dehydratase: ilvD (ABRZ00_03190), ilvD (ABRZ00_03220).
Step 5: 3-Methyl-2-oxobutanoic acid <=> L-Valine. L-Valine + 2-Oxoglutarate <=> 3-Methyl-2-oxobutanoic acid + L-Glutamate (R01214, EC 2.6.1.42). Catalysed by branched-chain amino acid aminotransferase: ABRZ00_09065.
Step 6: New starting compound: 2-Oxobutanoate <=> (S)-2-Aceto-2-hydroxybutanoate. Pyruvate + 2-Oxobutanoate <=> (S)-2-Aceto-2-hydroxybutanoate + CO2 (R08648, EC 2.2.1.6). Catalysed by acetolactate synthase I/II/III large subunit: ilvB, ABRZ00_08015, ABRZ00_09260; acetolactate synthase I/III small subunit: ilvN.
Step 7: (S)-2-Aceto-2-hydroxybutanoate <=> (R)-3-Hydroxy-3-methyl-2-oxopentanoate (R05069, EC 1.1.1.86). Catalysed by ketol-acid reductoisomerase: ilvC.
Step 8: (R)-3-Hydroxy-3-methyl-2-oxopentanoate <=> (R)-2,3-Dihydroxy-3-methylpentanoate. (R)-2,3-Dihydroxy-3-methylpentanoate + NADP+ <=> (R)-3-Hydroxy-3-methyl-2-oxopentanoate + NADPH + H+ (R05068, EC 1.1.1.86). Catalysed by ketol-acid reductoisomerase: ilvC.
Step 9: (R)-2,3-Dihydroxy-3-methylpentanoate <=> (S)-3-Methyl-2-oxopentanoic acid. (R)-2,3-Dihydroxy-3-methylpentanoate <=> (S)-3-Methyl-2-oxopentanoic acid + H2O (R05070, EC 4.2.1.9). Catalysed by dihydroxy-acid dehydratase: ilvD.
Step 10: (S)-3-Methyl-2-oxopentanoic acid <=> L-Isoleucine. L-Isoleucine + 2-Oxoglutarate <=> (S)-3-Methyl-2-oxopentanoic acid + L-Glutamate (R02199, EC 2.6.1.42). Catalysed by branched-chain amino acid aminotransferase: ABRZ00_09065.

Reaction sequence 2
Step 1: L-Glutamate <=> L-Glutamyl-tRNA(Glu). tRNA(Glu) + L-Glutamate + ATP <=> L-Glutamyl-tRNA(Glu) + Diphosphate + AMP (R05578, EC 6.1.1.17). Catalysed by glutamyl-tRNA synthetase: gltX (ABRZ00_06705).
Step 2: L-Glutamyl-tRNA(Glu) <=> (S)-4-Amino-5-oxopentanoate. L-Glutamyl-tRNA(Glu) + NADPH + H+ <=> (S)-4-Amino-5-oxopentanoate + tRNA(Glu) + NADP+ (R04109, EC 1.2.1.70). Catalysed by glutamyl-tRNA reductase: hemA (ABRZ00_03915).
Step 3: (S)-4-Amino-5-oxopentanoate <=> 5-Aminolevulinate. 5-Aminolevulinate <=> (S)-4-Amino-5-oxopentanoate (R02272, EC 5.4.3.8). Catalysed by glutamate-1-semialdehyde 2,1-aminomutase: hemL (ABRZ00_06585).
Step 4: 5-Aminolevulinate <=> Porphobilinogen. 2 5-Aminolevulinate <=> Porphobilinogen + 2 H2O (R00036, EC 4.2.1.24). Catalysed by porphobilinogen synthase: hemB (ABRZ00_04625).
Step 5: Porphobilinogen <=> Hydroxymethylbilane. 4 Porphobilinogen + H2O <=> Hydroxymethylbilane + 4 Ammonia (R00084, EC 2.5.1.61). Catalysed by hydroxymethylbilane synthase: hemC (ABRZ00_13020).
Step 6: Hydroxymethylbilane <=> Uroporphyrinogen III. Hydroxymethylbilane <=> Uroporphyrinogen III + H2O (R03165, EC 4.2.1.75). Catalysed by uroporphyrinogen-III synthase: ABRZ00_13015.
Step 7: Uroporphyrinogen III <=> Coproporphyrinogen III. Uroporphyrinogen III <=> Coproporphyrinogen III + 4 CO2 (R03197, EC 4.1.1.37). Catalysed by uroporphyrinogen decarboxylase: hemE (ABRZ00_06340).
Step 8: Coproporphyrinogen III <=> Protoporphyrinogen IX. Coproporphyrinogen III + Oxygen <=> Protoporphyrinogen IX + 2 CO2 + 2 H2O (R03220, EC 1.3.3.3). Catalysed by coproporphyrinogen III oxidase: hemF (ABRZ00_10345). Alternatively: Coproporphyrinogen III + 2 S-Adenosyl-L-methionine <=> Protoporphyrinogen IX + 2 CO2 + 2 L-Methionine + 2 5'-Deoxyadenosine (R06895, EC 1.3.98.3). Catalysed by oxygen-independent coproporphyrinogen III oxidase: hemN (ABRZ00_00300).
Step 9: Protoporphyrinogen IX => Protoporphyrin. Protoporphyrinogen IX + 3 Acceptor <=> Protoporphyrin + 3 Reduced acceptor (R12605, EC 1.3.99.-). Catalysed by protoporphyrinogen IX oxidase: ABRZ00_01725.
Step 10: Protoporphyrin <=> Heme. Protoporphyrin + Fe2+ <=> Heme + 2 H+ (R00310, EC 4.98.1.1). Catalysed by protoporphyrin/coproporphyrin ferrochelatase: hemH (ABRZ00_01305).

Reaction sequence 3 (genes listed for only part of it)
Step 1: 5-Phospho-alpha-D-ribose 1-diphosphate <=> 1-(5-Phospho-D-ribosyl)-ATP. 1-(5-Phospho-D-ribosyl)-ATP + Diphosphate <=> ATP + 5-Phospho-alpha-D-ribose 1-diphosphate (R01071, EC 2.4.2.17). Catalysed by ATP phosphoribosyltransferase: hisG (ABRZ00_05735); ATP phosphoribosyltransferase regulatory subunit: ABRZ00_13810.
Step 2: 1-(5-Phospho-D-ribosyl)-ATP <=> Phosphoribosyl-AMP. 1-(5-Phospho-D-ribosyl)-ATP + H2O <=> Phosphoribosyl-AMP + Diphosphate (R04035, EC 3.6.1.31). Catalysed by phosphoribosyl-ATP pyrophosphohydrolase: ABRZ00_05700.
Step 3: Phosphoribosyl-AMP <=> 5-(5-Phospho-D-ribosylaminoformimino)-1-(5-phosphoribosyl)-imidazole-4-carboxamide. Phosphoribosyl-AMP + H2O <=> 5-(5-Phospho-D-ribosylaminoformimino)-1-(5-phosphoribosyl)-imidazole-4-carboxamide (R04037, EC 3.5.4.19). Catalysed by phosphoribosyl-AMP cyclohydrolase: hisI (ABRZ00_05705).
Step 4: 5-(5-Phospho-D-ribosylaminoformimino)-1-(5-phosphoribosyl)-imidazole-4-carboxamide <=> N-(5'-Phospho-D-1'-ribulosylformimino)-5-amino-1-(5''-phospho-D-ribosyl)-4-imidazolecarboxamide (R04640, EC 5.3.1.16). Catalysed by phosphoribosylformimino-5-aminoimidazole carboxamide ribotide isomerase: hisA (ABRZ00_05715).
Step 5: N-(5'-Phospho-D-1'-ribulosylformimino)-5-amino-1-(5''-phospho-D-ribosyl)-4-imidazolecarboxamide <=> D-erythro-1-(Imidazol-4-yl)glycerol 3-phosphate. N-(5'-Phospho-D-1'-ribulosylformimino)-5-amino-1-(5''-phospho-D-ribosyl)-4-imidazolecarboxamide + L-Glutamine <=> D-erythro-1-(Imidazol-4-yl)glycerol 3-phosphate + 1-(5'-Phosphoribosyl)-5-amino-4-imidazolecarboxamide + L-Glutamate (R04558, EC 4.3.2.10). Catalysed by imidazole glycerol-phosphate synthase subunit HisF: hisF (ABRZ00_05710), ABRZ00_06070, ABRZ00_06125; imidazole glycerol-phosphate synthase subunit HisH: hisH (ABRZ00_05720), hisH (ABRZ00_06065), hisH (ABRZ00_06120).
Step 6: D-erythro-1-(Imidazol-4-yl)glycerol 3-phosphate <=> 3-(Imidazol-4-yl)-2-oxopropyl phosphate. D-erythro-1-(Imidazol-4-yl)glycerol 3-phosphate <=> 3-(Imidazol-4-yl)-2-oxopropyl phosphate + H2O (R03457, EC 4.2.1.19). Catalysed by imidazoleglycerol-phosphate dehydratase: hisB (ABRZ00_05725).
Step 7: 3-(Imidazol-4-yl)-2-oxopropyl phosphate <=> L-Histidinol phosphate. L-Histidinol phosphate + 2-Oxoglutarate <=> 3-(Imidazol-4-yl)-2-oxopropyl phosphate + L-Glutamate (R03243, EC 2.6.1.9). Catalysed by histidinol-phosphate aminotransferase: hisC (ABRZ00_01050), hisC (ABRZ00_13835).
Step 8: L-Histidinol phosphate <=> L-Histidinol. Reaction R03013. No gene is listed for this step.
Step 9: L-Histidinol <=> L-Histidinal. L-Histidinol + NAD+ <=> L-Histidinal + NADH + H+ (R03012, EC 1.1.1.23). Catalysed by histidinol dehydrogenase: hisD (ABRZ00_05730).
Step 10: L-Histidinal <=> L-Histidine. L-Histidinal + H2O + NAD+ <=> L-Histidine + NADH + H+ (R01163, EC 1.1.1.23). Catalysed by histidinol dehydrogenase: hisD.

Reaction sequence 4
Step 1: Chorismate <=> 4-Hydroxybenzoate. 4-Hydroxybenzoate + Pyruvate <=> Chorismate (R01302, EC 4.1.3.40). Catalysed by chorismate lyase: ABRZ00_13455.
Step 2: 4-Hydroxybenzoate + all-trans-Polyprenyl diphosphate <=> 4-Hydroxy-3-polyprenylbenzoate. all-trans-Polyprenyl diphosphate + 4-Hydroxybenzoate <=> 4-Hydroxy-3-polyprenylbenzoate + Diphosphate (R05000, EC 2.5.1.39). Catalysed by 4-hydroxybenzoate polyprenyltransferase: ubiA (ABRZ00_04520).
Step 3: 4-Hydroxy-3-polyprenylbenzoate <=> 2-Polyprenylphenol. 2-Polyprenylphenol + CO2 <=> 4-Hydroxy-3-polyprenylbenzoate (R04985, EC 4.1.1.98). Catalysed by 4-hydroxy-3-polyprenylbenzoate decarboxylase: ubiD (ABRZ00_08555); flavin prenyltransferase: ABRZ00_03895.
Step 4: 2-Polyprenylphenol <=> 2-Polyprenyl-6-hydroxyphenol. 2-Polyprenylphenol + NADPH + H+ + Oxygen <=> 2-Polyprenyl-6-hydroxyphenol + NADP+ + H2O (R08768, EC 1.14.13.240). Catalysed by 2-polyprenylphenol 6-hydroxylase: ABRZ00_07110.
Step 5: 2-Polyprenyl-6-hydroxyphenol <=> 2-Polyprenyl-6-methoxyphenol. 2-Polyprenyl-6-hydroxyphenol + S-Adenosyl-L-methionine <=> 2-Polyprenyl-6-methoxyphenol + S-Adenosyl-L-homocysteine (R08769, EC 2.1.1.222). Catalysed by 2-polyprenyl-6-hydroxyphenyl methylase / 3-demethylubiquinone-9 3-methyltransferase: ubiG (ABRZ00_01075).
Step 6: 2-Polyprenyl-6-methoxyphenol <=> 2-Methoxy-6-all-trans-polyprenyl-1,4-benzoquinol. 2-Polyprenyl-6-methoxyphenol + Oxygen <=> 2-Methoxy-6-all-trans-polyprenyl-1,4-benzoquinol + H2O (R12658, EC 1.14.13.-). Catalysed by 2-octaprenyl-6-methoxyphenol hydroxylase: ABRZ00_09035.
Step 7: 2-Methoxy-6-all-trans-polyprenyl-1,4-benzoquinol <=> 5-Methoxy-2-methyl-3-(all-trans-polyprenyl)benzene-1,4-diol. S-Adenosyl-L-methionine + 2-Methoxy-6-all-trans-polyprenyl-1,4-benzoquinol <=> S-Adenosyl-L-homocysteine + 5-Methoxy-2-methyl-3-(all-trans-polyprenyl)benzene-1,4-diol (R09737, EC 2.1.1.201). Catalysed by demethylmenaquinone methyltransferase / 2-methoxy-6-polyprenyl-1,4-benzoquinol methylase: ubiE (ABRZ00_03515).
Step 8: 5-Methoxy-2-methyl-3-(all-trans-polyprenyl)benzene-1,4-diol <=> 3-Demethylubiquinol. 5-Methoxy-2-methyl-3-(all-trans-polyprenyl)benzene-1,4-diol + Reduced acceptor + Oxygen <=> 3-Demethylubiquinol + Acceptor + H2O (R12067, EC 1.14.99.60). Catalysed by 3-demethoxyubiquinol 3-hydroxylase: coq7 (ABRZ00_07815).
Step 9: 3-Demethylubiquinol <=> Ubiquinol. S-Adenosyl-L-methionine + 3-Demethylubiquinol <=> S-Adenosyl-L-homocysteine + Ubiquinol (R12657, EC 2.1.1.64). Catalysed by 2-polyprenyl-6-hydroxyphenyl methylase / 3-demethylubiquinone-9 3-methyltransferase: ubiG.

Reaction sequence 5
Step 1: L-Glutamyl-tRNA(Glu) <=> (S)-4-Amino-5-oxopentanoate. Reaction R04109 (hemA), as in step 2 of reaction sequence 2.
Step 2: (S)-4-Amino-5-oxopentanoate <=> 5-Aminolevulinate. Reaction R02272 (hemL), as in step 3 of reaction sequence 2.
Step 3: 5-Aminolevulinate <=> Porphobilinogen. Reaction R00036 (hemB), as in step 4 of reaction sequence 2.
Step 4: Porphobilinogen <=> Hydroxymethylbilane. Reaction R00084 (hemC), as in step 5 of reaction sequence 2.
Step 5: Hydroxymethylbilane <=> Uroporphyrinogen III. Reaction R03165 (ABRZ00_13015), as in step 6 of reaction sequence 2.
Step 6: Uroporphyrinogen III <=> Precorrin 2. 2 S-Adenosyl-L-methionine + Uroporphyrinogen III <=> 2 S-Adenosyl-L-homocysteine + Precorrin 2 (R03194, EC 2.1.1.107). Catalysed by uroporphyrin-III C-methyltransferase / precorrin-2 dehydrogenase / sirohydrochlorin ferrochelatase: cysG (ABRZ00_02530), ABRZ00_06265, cobA (ABRZ00_06270); uroporphyrin-III C-methyltransferase: ABRZ00_13010.
Step 7: Precorrin 2 <=> Sirohydrochlorin. Precorrin 2 + NAD+ <=> Sirohydrochlorin + NADH + H+ (R03947, EC 1.3.1.76). Catalysed by uroporphyrin-III C-methyltransferase / precorrin-2 dehydrogenase / sirohydrochlorin ferrochelatase: cysG, ABRZ00_06265, cobA.
Step 8: Sirohydrochlorin <=> Siroheme. Siroheme + 2 H+ <=> Fe2+ + Sirohydrochlorin (R02864, EC 4.99.1.4). Catalysed by uroporphyrin-III C-methyltransferase / precorrin-2 dehydrogenase / sirohydrochlorin ferrochelatase: cysG, ABRZ00_06265, cobA.

Reaction sequence 6
Step 1: Chorismate <=> 4-Hydroxybenzoate. Reaction R01302 (ABRZ00_13455), as in step 1 of reaction sequence 4.
Step 2: 4-Hydroxybenzoate + all-trans-Polyprenyl diphosphate <=> 4-Hydroxy-3-polyprenylbenzoate. Reaction R05000 (ubiA), as in step 2 of reaction sequence 4.
Step 3: 4-Hydroxy-3-polyprenylbenzoate <=> 2-Polyprenylphenol. Reaction R04985 (ubiD, ABRZ00_03895), as in step 3 of reaction sequence 4.
Step 4: 2-Polyprenylphenol <=> 2-Polyprenyl-6-hydroxyphenol. 2-Polyprenylphenol + Prephenate + Acceptor <=> 2-Polyprenyl-6-hydroxyphenol + Phenylpyruvate + CO2 + Reduced acceptor (R13439, EC 1.97.1.15). Catalysed by 2-(all-trans-polyprenyl)phenol 6-hydroxylase (prephenate) UbiU: ABRZ00_00275; 2-(all-trans-polyprenyl)phenol 6-hydroxylase (prephenate) UbiV: ABRZ00_00270.
Step 5: 2-Polyprenyl-6-hydroxyphenol <=> 2-Polyprenyl-6-methoxyphenol. Reaction R08769 (ubiG), as in step 5 of reaction sequence 4.
Step 6: 2-Polyprenyl-6-methoxyphenol <=> 2-Methoxy-6-all-trans-polyprenyl-1,4-benzoquinol. 2-Polyprenyl-6-methoxyphenol + Prephenate + Acceptor <=> 2-Methoxy-6-all-trans-polyprenyl-1,4-benzoquinol + Phenylpyruvate + CO2 + Reduced acceptor (R13440, EC 1.97.1.15). Catalysed by 2-(all-trans-polyprenyl)phenol 6-hydroxylase (prephenate) UbiU: ABRZ00_00275; 2-(all-trans-polyprenyl)phenol 6-hydroxylase (prephenate) UbiV: ABRZ00_00270.
Step 7: 2-Methoxy-6-all-trans-polyprenyl-1,4-benzoquinol <=> 5-Methoxy-2-methyl-3-(all-trans-polyprenyl)benzene-1,4-diol. Reaction R09737 (ubiE), as in step 7 of reaction sequence 4.
Step 8: 5-Methoxy-2-methyl-3-(all-trans-polyprenyl)benzene-1,4-diol <=> 3-Demethylubiquinol. 5-Methoxy-2-methyl-3-(all-trans-polyprenyl)benzene-1,4-diol + Prephenate + Acceptor <=> 3-Demethylubiquinol + Phenylpyruvate + CO2 + Reduced acceptor (R13441, EC 1.97.1.15). Catalysed by 2-(all-trans-polyprenyl)phenol 6-hydroxylase (prephenate) UbiU: ABRZ00_00275; 2-(all-trans-polyprenyl)phenol 6-hydroxylase (prephenate) UbiV: ABRZ00_00270.
Step 9: 3-Demethylubiquinol <=> Ubiquinol. Reaction R12657 (ubiG), as in step 9 of reaction sequence 4.

Reaction sequence 7
Step 1: Phosphoenolpyruvate + D-Erythrose 4-phosphate <=> 2-Dehydro-3-deoxy-D-arabino-heptonate 7-phosphate. Phosphoenolpyruvate + D-Erythrose 4-phosphate + H2O <=> 2-Dehydro-3-deoxy-D-arabino-heptonate 7-phosphate + Orthophosphate (R01826, EC 2.5.1.54). Catalysed by 3-deoxy-7-phosphoheptulonate synthase: aroG (ABRZ00_00785).
Step 2: 2-Dehydro-3-deoxy-D-arabino-heptonate 7-phosphate <=> 3-Dehydroquinate. 2-Dehydro-3-deoxy-D-arabino-heptonate 7-phosphate <=> 3-Dehydroquinate + Orthophosphate (R03083, EC 4.2.3.4). Catalysed by 3-dehydroquinate synthase: aroB (ABRZ00_04575).
Step 3: 3-Dehydroquinate <=> 3-Dehydroshikimate. 3-Dehydroquinate <=> 3-Dehydroshikimate + H2O (R03084, EC 4.2.1.10). Catalysed by 3-dehydroquinate dehydratase II: aroQ (ABRZ00_05420).
Step 4: 3-Dehydroshikimate <=> Shikimate. Shikimate + NADP+ <=> 3-Dehydroshikimate + NADPH + H+ (R02413, EC 1.1.1.25). Catalysed by shikimate dehydrogenase: aroE (ABRZ00_05400).
Step 5: Shikimate <=> Shikimate 3-phosphate. ATP + Shikimate <=> ADP + Shikimate 3-phosphate (R02412, EC 2.7.1.71). Catalysed by shikimate kinase: ABRZ00_04580.
Step 6: Shikimate 3-phosphate <=> 5-O-(1-Carboxyvinyl)-3-phosphoshikimate. Phosphoenolpyruvate + Shikimate 3-phosphate <=> Orthophosphate + 5-O-(1-Carboxyvinyl)-3-phosphoshikimate (R03460, EC 2.5.1.19). Catalysed by 3-phosphoshikimate 1-carboxyvinyltransferase: ABRZ00_01040.
Step 7: 5-O-(1-Carboxyvinyl)-3-phosphoshikimate <=> Chorismate. 5-O-(1-Carboxyvinyl)-3-phosphoshikimate <=> Chorismate + Orthophosphate (R01714, EC 4.2.3.5). Catalysed by chorismate synthase: aroC (ABRZ00_12535).

Reaction sequence 8
Step 1: Chorismate <=> Anthranilate. Chorismate + Ammonia <=> Anthranilate + Pyruvate + H2O (R00985, EC 4.1.3.27). Catalysed by anthranilate synthase component I: trpE (ABRZ00_07090); anthranilate synthase component II: ABRZ00_07040. Alternatively: Chorismate + L-Glutamine <=> Anthranilate + Pyruvate + L-Glutamate (R00986, EC 4.1.3.27). Catalysed by anthranilate synthase component I: trpE; anthranilate synthase component II: ABRZ00_07040.
Step 2: Anthranilate <=> N-(5-Phospho-D-ribosyl)anthranilate. N-(5-Phospho-D-ribosyl)anthranilate + Diphosphate <=> Anthranilate + 5-Phospho-alpha-D-ribose 1-diphosphate (R01073, EC 2.4.2.18). Catalysed by anthranilate phosphoribosyltransferase: trpD (ABRZ00_07035).
Step 3: N-(5-Phospho-D-ribosyl)anthranilate <=> 1-(2-Carboxyphenylamino)-1-deoxy-D-ribulose 5-phosphate (R03509, EC 5.3.1.24). Catalysed by phosphoribosylanthranilate isomerase: ABRZ00_12485.
Step 4: 1-(2-Carboxyphenylamino)-1-deoxy-D-ribulose 5-phosphate <=> Indoleglycerol phosphate. 1-(2-Carboxyphenylamino)-1-deoxy-D-ribulose 5-phosphate <=> Indoleglycerol phosphate + CO2 + H2O (R03508, EC 4.1.1.48). Catalysed by indole-3-glycerol phosphate synthase: trpC (ABRZ00_07030).
Step 5: Indoleglycerol phosphate <=> L-Tryptophan. L-Serine + Indoleglycerol phosphate <=> L-Tryptophan + D-Glyceraldehyde 3-phosphate + H2O (R02722, EC 4.2.1.20). Catalysed by tryptophan synthase alpha chain: trpA (ABRZ00_02040); tryptophan synthase beta chain: trpB (ABRZ00_02045).

Reaction sequence 9
Step 1: Acetyl-CoA + Oxaloacetate <=> Citrate. Citrate + CoA <=> Acetyl-CoA + H2O + Oxaloacetate (R00351, EC 2.3.3.1, 2.3.3.5). Catalysed by citrate synthase: ABRZ00_09610; 2-methylcitrate synthase: prpC (ABRZ00_09565).
Step 2: Citrate <=> cis-Aconitate. Citrate <=> cis-Aconitate + H2O (R01325, EC 4.2.1.3). Catalysed by aconitate hydratase 2 / 2-methylisocitrate dehydratase: acnB (ABRZ00_09545); aconitate hydratase A / 2-methylisocitrate dehydratase: acnA (ABRZ00_04015).
Step 3: cis-Aconitate <=> Isocitrate. Isocitrate <=> cis-Aconitate + H2O (R01900, EC 4.2.1.3). Catalysed by aconitate hydratase 2 / 2-methylisocitrate dehydratase: acnB; aconitate hydratase A / 2-methylisocitrate dehydratase: acnA.
Step 4: Isocitrate <=> Glyoxylate. Isocitrate <=> Succinate + Glyoxylate (R00479, EC 4.1.3.1). Catalysed by isocitrate/methylisocitrate lyase: aceA (ABRZ00_00890).
Step 5: Acetyl-CoA + Glyoxylate <=> (S)-Malate. (S)-Malate + CoA <=> Acetyl-CoA + H2O + Glyoxylate (R00472, EC 2.3.3.9). Catalysed by malate synthase: ABRZ00_05110.
Step 6: (S)-Malate <=> Oxaloacetate. (S)-Malate + NAD+ <=> Oxaloacetate + NADH + H+ (R00342, EC 1.1.1.37). Catalysed by malate dehydrogenase: ABRZ00_09575.

Reaction sequence 10
Step 1: L-Aspartate <=> 4-Phospho-L-aspartate. ATP + L-Aspartate <=> ADP + 4-Phospho-L-aspartate (R00480, EC 2.7.2.4). Catalysed by aspartate kinase: ABRZ00_02420.
Step 2: 4-Phospho-L-aspartate <=> L-Aspartate 4-semialdehyde. L-Aspartate 4-semialdehyde + Orthophosphate + NADP+ <=> 4-Phospho-L-aspartate + NADPH + H+ (R02291, EC 1.2.1.11). Catalysed by aspartate-semialdehyde dehydrogenase: asd (ABRZ00_12510).
Step 3: L-Aspartate 4-semialdehyde <=> L-Homoserine. L-Homoserine + NAD+ <=> L-Aspartate 4-semialdehyde + NADH + H+ (R01773, EC 1.1.1.3). Catalysed by homoserine dehydrogenase: ABRZ00_10070. Alternatively: L-Homoserine + NADP+ <=> L-Aspartate 4-semialdehyde + NADPH + H+ (R01775, EC 1.1.1.3). Catalysed by homoserine dehydrogenase: ABRZ00_10070.
Step 4: L-Homoserine <=> O-Phospho-L-homoserine. ATP + L-Homoserine <=> ADP + O-Phospho-L-homoserine (R01771, EC 2.7.1.39). Catalysed by homoserine kinase type II: ABRZ00_12575.
Step 5: O-Phospho-L-homoserine <=> L-Threonine. O-Phospho-L-homoserine + H2O <=> L-Threonine + Orthophosphate (R01466, EC 4.2.3.1). Catalysed by threonine synthase: thrC (ABRZ00_10075).

Reaction sequence 11
Step 1: 3-Methyl-2-oxobutanoic acid + Acetyl-CoA <=> alpha-Isopropylmalate. alpha-Isopropylmalate + CoA <=> Acetyl-CoA + 3-Methyl-2-oxobutanoic acid + H2O (R01213, EC 2.3.3.13). Catalysed by 2-isopropylmalate synthase: leuA (ABRZ00_04770).
Step 2: alpha-Isopropylmalate <=> (2R,3S)-3-Isopropylmalate. alpha-Isopropylmalate <=> 2-Isopropylmaleate + H2O (R03968, EC 4.2.1.33). Catalysed by 3-isopropylmalate/(R)-2-methylmalate dehydratase large subunit: leuC (ABRZ00_12525); 3-isopropylmalate/(R)-2-methylmalate dehydratase small subunit: leuD (ABRZ00_12520). Then: (2R,3S)-3-Isopropylmalate <=> 2-Isopropylmaleate + H2O (R04001, EC 4.2.1.33). Catalysed by 3-isopropylmalate/(R)-2-methylmalate dehydratase large subunit: leuC; 3-isopropylmalate/(R)-2-methylmalate dehydratase small subunit: leuD.
Step 3: (2R,3S)-3-Isopropylmalate => 4-Methyl-2-oxopentanoate. (2R,3S)-3-Isopropylmalate + NAD+ <=> (2S)-2-Isopropyl-3-oxosuccinate + NADH + H+ (R04426, EC 1.1.1.85). Catalysed by 3-isopropylmalate dehydrogenase: leuB (ABRZ00_12515). Then: 4-Methyl-2-oxopentanoate + CO2 <=> (2S)-2-Isopropyl-3-oxosuccinate (R01652). Non-enzymatic.

Reaction sequence 12
Step 1: D-Glucose 1-phosphate <=> dTDP-glucose. dTTP + D-Glucose 1-phosphate <=> Diphosphate + dTDP-glucose (R02328, EC 2.7.7.24). Catalysed by glucose-1-phosphate thymidylyltransferase: rfbA (ABRZ00_13080).
Step 2: dTDP-glucose <=> dTDP-4-oxo-6-deoxy-D-glucose. dTDP-glucose <=> dTDP-4-oxo-6-deoxy-D-glucose + H2O (R06513, EC 4.2.1.46). Catalysed by dTDP-glucose 4,6-dehydratase: rfbB (ABRZ00_10175).
Step 3: dTDP-4-oxo-6-deoxy-D-glucose <=> dTDP-4-dehydro-beta-L-rhamnose (R06514, EC 5.1.3.13). Catalysed by dTDP-4-dehydrorhamnose 3,5-epimerase: ABRZ00_11660, rfbC (ABRZ00_13085).
Step 4: dTDP-4-dehydro-beta-L-rhamnose <=> dTDP-L-rhamnose. dTDP-L-rhamnose + NADP+ <=> dTDP-4-dehydro-beta-L-rhamnose + NADPH + H+ (R02777, EC 1.1.1.133). Catalysed by dTDP-4-dehydrorhamnose reductase: rfbD (ABRZ00_10170).

Reaction sequence 13
Step 1: Chorismate <=> Prephenate (R01715, EC 5.4.99.5). Catalysed by chorismate mutase / prephenate dehydratase: pheA (ABRZ00_01055).
Step 2: Prephenate <=> Phenylpyruvate. Prephenate <=> Phenylpyruvate + H2O + CO2 (R01373, EC 4.2.1.51). Catalysed by chorismate mutase / prephenate dehydratase: pheA.
Step 3: Phenylpyruvate <=> L-Phenylalanine. L-Phenylalanine + 2-Oxoglutarate <=> Phenylpyruvate + L-Glutamate (R00694, EC 2.6.1.57, 2.6.1.9). Catalysed by histidinol-phosphate aminotransferase: hisC; aromatic-amino-acid transaminase: ABRZ00_11290.

Reaction sequence 14
Step 1: L-Serine <=> O-Acetyl-L-serine. L-Serine + Acetyl-CoA <=> O-Acetyl-L-serine + CoA (R00586, EC 2.3.1.30). Catalysed by serine O-acetyltransferase: cysE (ABRZ00_02475).
Step 2: O-Acetyl-L-serine + Hydrogen sulfide <=> L-Cysteine. O-Acetyl-L-serine + Hydrogen sulfide <=> L-Cysteine + Acetate (R00897, EC 2.5.1.47). Catalysed by cysteine synthase: ABRZ00_09310.

Reaction sequence 15 (genes listed for only part of it)
Step 1: GTP <=> 2,5-Diamino-6-(5-phospho-D-ribosylamino)pyrimidin-4(3H)-one. GTP + 4 H2O <=> Formate + 2,5-Diamino-6-(5-phospho-D-ribosylamino)pyrimidin-4(3H)-one + 2 Orthophosphate (R00425, EC 3.5.4.25). Catalysed by GTP cyclohydrolase II: ribA (ABRZ00_01575); 3,4-dihydroxy 2-butanone 4-phosphate synthase / GTP cyclohydrolase II: ribBA (ABRZ00_07245).
Step 2: 2,5-Diamino-6-(5-phospho-D-ribosylamino)pyrimidin-4(3H)-one <=> 5-Amino-6-(5'-phosphoribosylamino)uracil. 2,5-Diamino-6-(5-phospho-D-ribosylamino)pyrimidin-4(3H)-one + H2O <=> 5-Amino-6-(5'-phosphoribosylamino)uracil + Ammonia (R03459, EC 3.5.4.26). Catalysed by diaminohydroxyphosphoribosylaminopyrimidine deaminase / 5-amino-6-(5-phosphoribosylamino)uracil reductase: ribD (ABRZ00_06790).
Step 3: 5-Amino-6-(5'-phosphoribosylamino)uracil <=> 5-Amino-6-(5'-phospho-D-ribitylamino)uracil. 5-Amino-6-(5'-phospho-D-ribitylamino)uracil + NADP+ <=> 5-Amino-6-(5'-phosphoribosylamino)uracil + NADPH + H+ (R03458, EC 1.1.1.193). Catalysed by diaminohydroxyphosphoribosylaminopyrimidine deaminase / 5-amino-6-(5-phosphoribosylamino)uracil reductase: ribD.
Step 4: 5-Amino-6-(5'-phospho-D-ribitylamino)uracil <=> 5-Amino-6-(1-D-ribitylamino)uracil. Reaction R07280. No gene is listed for this step.
Step 5: New starting compound: D-Ribulose 5-phosphate <=> L-3,4-Dihydroxybutan-2-one 4-phosphate. D-Ribulose 5-phosphate <=> L-3,4-Dihydroxybutan-2-one 4-phosphate + Formate (R07281, EC 4.1.99.12). Catalysed by 3,4-dihydroxy 2-butanone 4-phosphate synthase / GTP cyclohydrolase II: ribBA.
Step 6: 5-Amino-6-(1-D-ribitylamino)uracil + L-3,4-Dihydroxybutan-2-one 4-phosphate <=> 6,7-Dimethyl-8-(D-ribityl)lumazine. 5-Amino-6-(1-D-ribitylamino)uracil + L-3,4-Dihydroxybutan-2-one 4-phosphate <=> 6,7-Dimethyl-8-(D-ribityl)lumazine + 2 H2O + Orthophosphate (R04457, EC 2.5.1.78). Catalysed by 6,7-dimethyl-8-ribityllumazine synthase: ribH (ABRZ00_07250).
Step 7: 6,7-Dimethyl-8-(D-ribityl)lumazine <=> Riboflavin. 2 6,7-Dimethyl-8-(D-ribityl)lumazine <=> Riboflavin + 5-Amino-6-(1-D-ribitylamino)uracil (R00066, EC 2.5.1.9). Catalysed by riboflavin synthase: ABRZ00_06795.
Step 8: Riboflavin <=> FMN. ATP + Riboflavin <=> ADP + FMN (R00549, EC 2.7.1.26). Catalysed by riboflavin kinase / FMN adenylyltransferase: ABRZ00_11115.
Step 9: FMN <=> FAD. ATP + FMN <=> Diphosphate + FAD (R00161, EC 2.7.7.2). Catalysed by riboflavin kinase / FMN adenylyltransferase: ABRZ00_11115.

Reaction sequence 16 (genes listed for only part of it)
Step 1: D-Glyceraldehyde 3-phosphate + Pyruvate <=> 1-Deoxy-D-xylulose 5-phosphate. Pyruvate + D-Glyceraldehyde 3-phosphate <=> 1-Deoxy-D-xylulose 5-phosphate + CO2 (R05636, EC 2.2.1.7). Catalysed by 1-deoxy-D-xylulose-5-phosphate synthase: dxs (ABRZ00_10010).
Step 2: 1-Deoxy-D-xylulose 5-phosphate <=> 2-C-Methyl-D-erythritol 4-phosphate. 2-C-Methyl-D-erythritol 4-phosphate + NADP+ <=> 1-Deoxy-D-xylulose 5-phosphate + NADPH + H+ (R05688, EC 1.1.1.267). Catalysed by 1-deoxy-D-xylulose-5-phosphate reductoisomerase: ABRZ00_12270.
Step 3: 2-C-Methyl-D-erythritol 4-phosphate <=> 4-(Cytidine 5'-diphospho)-2-C-methyl-D-erythritol. 2-C-Methyl-D-erythritol 4-phosphate + CTP <=> 4-(Cytidine 5'-diphospho)-2-C-methyl-D-erythritol + Diphosphate (R05633, EC 2.7.7.60). Catalysed by 2-C-methyl-D-erythritol 4-phosphate cytidylyltransferase: ABRZ00_02195.
Step 4: 4-(Cytidine 5'-diphospho)-2-C-methyl-D-erythritol <=> 2-Phospho-4-(cytidine 5'-diphospho)-2-C-methyl-D-erythritol. 4-(Cytidine 5'-diphospho)-2-C-methyl-D-erythritol + ATP <=> 2-Phospho-4-(cytidine 5'-diphospho)-2-C-methyl-D-erythritol + ADP (R05634, EC 2.7.1.148). Catalysed by 4-diphosphocytidyl-2-C-methyl-D-erythritol kinase: ispE (ABRZ00_07890).
Step 5: 2-Phospho-4-(cytidine 5'-diphospho)-2-C-methyl-D-erythritol <=> 2-C-Methyl-D-erythritol 2,4-cyclodiphosphate. 2-Phospho-4-(cytidine 5'-diphospho)-2-C-methyl-D-erythritol <=> 2-C-Methyl-D-erythritol 2,4-cyclodiphosphate + CMP (R05637, EC 4.6.1.12). Catalysed by 2-C-methyl-D-erythritol 2,4-cyclodiphosphate synthase: ispF (ABRZ00_02190).
Step 6: 2-C-Methyl-D-erythritol 2,4-cyclodiphosphate <=> 1-Hydroxy-2-methyl-2-butenyl 4-diphosphate. 2-C-Methyl-D-erythritol 2,4-cyclodiphosphate + 2 Reduced ferredoxin <=> 1-Hydroxy-2-methyl-2-butenyl 4-diphosphate + H2O + 2 Oxidized ferredoxin (R08689, EC 1.17.7.1). Catalysed by (E)-4-hydroxy-3-methylbut-2-enyl-diphosphate synthase: ispG (ABRZ00_13860). Alternatively: 1-Hydroxy-2-methyl-2-butenyl 4-diphosphate + H2O + Oxidized flavodoxin <=> 2-C-Methyl-D-erythritol 2,4-cyclodiphosphate + Reduced flavodoxin (R10859, EC 1.17.7.3). Catalysed by (E)-4-hydroxy-3-methylbut-2-enyl-diphosphate synthase: ispG.
Step 7: 1-Hydroxy-2-methyl-2-butenyl 4-diphosphate <=> Isopentenyl diphosphate. 1-Hydroxy-2-methyl-2-butenyl 4-diphosphate + 2 Reduced ferredoxin + 2 H+ <=> Isopentenyl diphosphate + 2 Oxidized ferredoxin + H2O (R05884, EC 1.17.7.4). Catalysed by 4-hydroxy-3-methylbut-2-en-1-yl diphosphate reductase: ispH (ABRZ00_01640).
Step 8: Isopentenyl diphosphate <=> Dimethylallyl diphosphate. Reaction R01123. No gene is listed for this step.

Reaction sequence 17 (genes listed for only part of it)
Step 1: L-Aspartate <=> 4-Phospho-L-aspartate. Reaction R00480 (ABRZ00_02420), as in step 1 of reaction sequence 10.
Step 2: 4-Phospho-L-aspartate <=> L-Aspartate 4-semialdehyde. Reaction R02291 (asd), as in step 2 of reaction sequence 10.
Step 3: L-Aspartate 4-semialdehyde <=> (2S,4S)-4-Hydroxy-2,3,4,5-tetrahydrodipicolinate. L-Aspartate 4-semialdehyde + Pyruvate <=> (2S,4S)-4-Hydroxy-2,3,4,5-tetrahydrodipicolinate + H2O (R10147, EC 4.3.3.7). Catalysed by 4-hydroxy-tetrahydrodipicolinate synthase: dapA (ABRZ00_02540), dapA (ABRZ00_07170).
Step 4: (2S,4S)-4-Hydroxy-2,3,4,5-tetrahydrodipicolinate <=> 2,3,4,5-Tetrahydrodipicolinate. 2,3,4,5-Tetrahydrodipicolinate + NAD+ + H2O <=> (2S,4S)-4-Hydroxy-2,3,4,5-tetrahydrodipicolinate + NADH + H+ (R04198, EC 1.17.1.8). Catalysed by 4-hydroxy-tetrahydrodipicolinate reductase: dapB (ABRZ00_01335). Alternatively: 2,3,4,5-Tetrahydrodipicolinate + NADP+ + H2O <=> (2S,4S)-4-Hydroxy-2,3,4,5-tetrahydrodipicolinate + NADPH + H+ (R04199, EC 1.17.1.8). Catalysed by 4-hydroxy-tetrahydrodipicolinate reductase: dapB.
Step 5: 2,3,4,5-Tetrahydrodipicolinate <=> LL-2,6-Diaminoheptanedioate. Reaction R07613. No gene is listed for this step.
Step 6: LL-2,6-Diaminoheptanedioate <=> meso-2,6-Diaminoheptanedioate (R02735, EC 5.1.1.7). Catalysed by diaminopimelate epimerase: dapF (ABRZ00_04195).
Step 7: meso-2,6-Diaminoheptanedioate <=> L-Lysine. meso-2,6-Diaminoheptanedioate <=> L-Lysine + CO2 (R00451, EC 4.1.1.20). Catalysed by diaminopimelate decarboxylase: lysA (ABRZ00_04595).

Reaction sequence 18 (genes listed for only part of it)
Step 1: Ammonia <=> L-Glutamine. ATP + L-Glutamate + Ammonia <=> ADP + Orthophosphate + L-Glutamine (R00253, EC 6.3.1.2). Catalysed by glutamine synthetase: glnA (ABRZ00_11885).
Step 2: L-Glutamine <=> Carbamoyl phosphate. 2 ATP + L-Glutamine + HCO3- + H2O <=> 2 ADP + Orthophosphate + L-Glutamate + Carbamoyl phosphate (R00575, EC 6.3.5.5). Catalysed by carbamoyl-phosphate synthase large subunit: carB (ABRZ00_02785), ABRZ00_11700; carbamoyl-phosphate synthase small subunit: carA (ABRZ00_02790).
Step 3: Carbamoyl phosphate <=> L-Citrulline. Carbamoyl phosphate + L-Ornithine <=> Orthophosphate + L-Citrulline (R01398, EC 2.1.3.3). Catalysed by ornithine carbamoyltransferase: argF (ABRZ00_10965).
Step 4: L-Citrulline <=> N-(L-Arginino)succinate. ATP + L-Citrulline + L-Aspartate <=> AMP + Diphosphate + N-(L-Arginino)succinate (R01954, EC 6.3.4.5). Catalysed by argininosuccinate synthase: argG (ABRZ00_10945).
Step 5: N-(L-Arginino)succinate <=> L-Arginine. N-(L-Arginino)succinate <=> Fumarate + L-Arginine (R01086, EC 4.3.2.1). Catalysed by argininosuccinate lyase: argH (ABRZ00_13465).
Step 6: L-Arginine <=> CO2 + Ammonia. Reaction R13308. No gene is listed for this step.

Reaction sequence 19 (genes listed for only part of it)
Step 1: L-Valine <=> 3-Methyl-2-oxobutanoic acid. Reaction R01214 (ABRZ00_09065), as in step 5 of reaction sequence 1.
Step 2: 3-Methyl-2-oxobutanoic acid <=> 2-Dehydropantoate. 5,10-Methylenetetrahydrofolate + 3-Methyl-2-oxobutanoic acid + H2O <=> Tetrahydrofolate + 2-Dehydropantoate (R01226, EC 2.1.2.11). Catalysed by 3-methyl-2-oxobutanoate hydroxymethyltransferase: panB (ABRZ00_04000).
Step 3: 2-Dehydropantoate <=> (R)-Pantoate. Reaction R02472. No gene is listed for this step.
Step 4: New starting compound: L-Aspartate <=> beta-Alanine. L-Aspartate <=> beta-Alanine + CO2 (R00489, EC 4.1.1.11). Catalysed by aspartate 1-decarboxylase: panD (ABRZ00_10510).
Step 5: (R)-Pantoate + beta-Alanine <=> Pantothenate. ATP + (R)-Pantoate + beta-Alanine <=> AMP + Diphosphate + Pantothenate (R02473, EC 6.3.2.1). Catalysed by pantoate--beta-alanine ligase: panC (ABRZ00_03420).

Reaction sequence 20 (genes listed for only part of it)
Step 1: Dimethylallyl diphosphate + Isopentenyl diphosphate <=> Geranyl diphosphate. Dimethylallyl diphosphate + Isopentenyl diphosphate <=> Diphosphate + Geranyl diphosphate (R01658, EC 2.5.1.1). Catalysed by farnesyl diphosphate synthase: ABRZ00_10005.
Step 2: Geranyl diphosphate + Isopentenyl diphosphate <=> trans,trans-Farnesyl diphosphate. Geranyl diphosphate + Isopentenyl diphosphate <=> Diphosphate + trans,trans-Farnesyl diphosphate (R02003, EC 2.5.1.10). Catalysed by farnesyl diphosphate synthase: ABRZ00_10005.
Step 3: trans,trans-Farnesyl diphosphate + Isopentenyl diphosphate <=> Geranylgeranyl diphosphate. Reaction R02061. No gene is listed for this step.

Further reactions
- 3-Oxo-OPC8-CoA <=> OPC6-CoA. OPC6-CoA + Acetyl-CoA <=> CoA + 3-Oxo-OPC8-CoA (R07891, EC 2.3.1.16). Catalysed by acetyl-CoA acyltransferase: ABRZ00_05190, ABRZ00_05960.
- 3-Oxo-OPC6-CoA <=> OPC4-CoA. OPC4-CoA + Acetyl-CoA <=> CoA + 3-Oxo-OPC6-CoA (R07895, EC 2.3.1.16). Catalysed by acetyl-CoA acyltransferase: ABRZ00_05190, ABRZ00_05960.
- 3-Oxo-OPC4-CoA <=> (+)-7-Isojasmonic acid CoA. (+)-7-Isojasmonic acid CoA + Acetyl-CoA <=> CoA + 3-Oxo-OPC4-CoA (R07899, EC 2.3.1.16). Catalysed by acetyl-CoA acyltransferase: ABRZ00_05190, ABRZ00_05960.
- Geranylgeranyl diphosphate <=> Prephytoene diphosphate. 2 Geranylgeranyl diphosphate <=> Diphosphate + Prephytoene diphosphate (R02065, EC 2.5.1.32). Catalysed by 15-cis-phytoene synthase: hpnD (ABRZ00_10090).
- Prephytoene diphosphate <=> 15-cis-Phytoene. Prephytoene diphosphate <=> Diphosphate + 15-cis-Phytoene (R04218, EC 2.5.1.32). Catalysed by 15-cis-phytoene synthase: hpnD.
- Acetyl-CoA <=> Acetoacetyl-CoA. 2 Acetyl-CoA <=> CoA + Acetoacetyl-CoA (R00238, EC 2.3.1.16, 2.3.1.9). Catalysed by acetyl-CoA C-acetyltransferase: ABRZ00_04845, ABRZ00_05560, ABRZ00_13375; acetyl-CoA acyltransferase: ABRZ00_05190, ABRZ00_05960.
- (S)-3-Hydroxy-3-methylglutaryl-CoA <=> (R)-Mevalonate. (R)-Mevalonate + CoA + 2 NAD+ <=> (S)-3-Hydroxy-3-methylglutaryl-CoA + 2 NADH + 2 H+ (R02081, EC 1.1.1.88). Catalysed by hydroxymethylglutaryl-CoA reductase: ABRZ00_13140.
- trans-Anhydromevalonate 5-phosphate <=> Isopentenyl phosphate. trans-Anhydromevalonate 5-phosphate <=> Isopentenyl phosphate + CO2 (R12895, EC 4.1.1.126). Catalysed by flavin prenyltransferase: ABRZ00_03895.
- Chorismate <=> Isochorismate (R01717, EC 5.4.4.2). Catalysed by isochorismate synthase: ABRZ00_05825.
- 2-Phosphoglycolate <=> Glycolate. 2-Phosphoglycolate + H2O <=> Glycolate + Orthophosphate (R01334, EC 3.1.3.18). Catalysed by phosphoglycolate phosphatase: ABRZ00_02020, ABRZ00_07095.
- Glycolate + Oxygen <=> Glyoxylate + Hydrogen peroxide (R00475, EC 1.1.3.15). Catalysed by glycolate dehydrogenase FAD-linked subunit: ABRZ00_00775; glycolate dehydrogenase FAD-binding subunit: glcE (ABRZ00_00770); glycolate dehydrogenase iron-sulfur subunit: glcF (ABRZ00_00765).
- Hydrogen peroxide <=> Oxygen. 2 Hydrogen peroxide <=> Oxygen + 2 H2O (R00009, EC 1.11.1.6). Catalysed by catalase: ABRZ00_07455.
- Glyoxylate + L-Glutamate <=> 2-Oxoglutarate + Glycine. Glycine + 2-Oxoglutarate <=> Glyoxylate + L-Glutamate (R00372, EC 2.6.1.-). Catalysed by 2-aminoadipate transaminase: ABRZ00_04525.
- Glycine <=> L-Serine. 5,10-Methylenetetrahydrofolate + Glycine + H2O <=> Tetrahydrofolate + L-Serine (R00945, EC 2.1.2.1). Catalysed by glycine hydroxymethyltransferase: glyA (ABRZ00_06780).
- Hydroxypyruvate <=> D-Glycerate. D-Glycerate + NAD+ <=> Hydroxypyruvate + NADH + H+ (R01388, EC 1.1.1.29). Catalysed by glycerate dehydrogenase: ABRZ00_12000.

Name of this pathway: Biosynthesis of secondary metabolites - Castellaniella ginsengisoli
KEGG pathway cgin01110
Class: Pathway map
